Fatty acid synthesis in Salmonella enterica subsp enterica serovar Newport str CVM 21559
Subsystem of AGORA2 Salmonella enterica subsp enterica serovar Newport str CVM 21559, a genome-scale metabolic model of Salmonella enterica subsp enterica serovar Newport str CVM 21559, version 2.01. It holds 131 reactions and 12 genes.

1. 2-methylpropionyl-ACPmalonyl-[acyl-carrier-protein] C-acyltransferase (decarboxylating) (3OAS2M3), EC 2.3.1.41
   2-methylpropionyl-ACP,isobutyryl-ACP + H+ + Malonyl-[acyl-carrier protein] → 4-methyl-3-oxo-pentanoyl-ACP + acyl carrier protein + CO2  (cytosol)
   Genes: SEEN559_RS43355 and SEEN559_RS43375

2. 4-methyl-3-oxo-pentanoyl-ACPNADP+ oxidoreductase (3OAR4M5), EC 1.1.1.100
   4-methyl-3-oxo-pentanoyl-ACP + H+ + NADPH ⇌ 4-methyl-3-hydroxy-pentanoyl-ACP + NADP+  (cytosol)
   Genes: SEEN559_RS43365 or SEEN559_RS26660

3. 3-methylbutanoyl-ACPmalonyl-[acyl-carrier-protein] C-acyltransferase (decarboxylating) (3OAS3M4), EC 2.3.1.41
   3-methylbutanoyl-ACP,isovaleryl-ACP + H+ + Malonyl-[acyl-carrier protein] → 5-methyl-3-oxo-hexanoyl-ACP + acyl carrier protein + CO2  (cytosol)
   Genes: SEEN559_RS43355 and SEEN559_RS43375

4. 5-methyl-3-oxo-hexanoyl-ACPNADP+ oxidoreductase (3OAR5M6), EC 1.1.1.100
   5-methyl-3-oxo-hexanoyl-ACP + H+ + NADPH ⇌ 5-methyl-3-hydroxy-hexanoyl-ACP + NADP+  (cytosol)
   Genes: SEEN559_RS43365 or SEEN559_RS26660

5. 5-methyl-3-hydroxy-hexanoyl-ACP hydro-lyase (3HAD5M6), EC 4.2.1.59
   5-methyl-3-hydroxy-hexanoyl-ACP → 5-methyl-trans-hex-2-enoyl-ACP + H2O  (cytosol)

6. 5-methyl-trans-hex-2-enoyl-ACPNAD+ oxidoreductase (A-specific) (EAR5M6x), EC 1.3.1.9
   5-methyl-trans-hex-2-enoyl-ACP + H+ + NADH → 5-methyl-hexanoyl-ACP + NAD+  (cytosol)
   Genes: SEEN559_RS31545

7. 5-methyl-hexanoyl-ACPmalonyl-[acyl-carrier-protein] C-acyltransferase (decarboxylating) (3OAS5M6), EC 2.3.1.41
   5-methyl-hexanoyl-ACP + H+ + Malonyl-[acyl-carrier protein] → 7-methyl-3-oxo-octanoyl-ACP + acyl carrier protein + CO2  (cytosol)
   Genes: SEEN559_RS43375 and SEEN559_RS43355

8. 7-methyl-3-oxo-octanoyl-ACPNADP+ oxidoreductase (3OAR7M8), EC 1.1.1.100
   7-methyl-3-oxo-octanoyl-ACP + H+ + NADPH ⇌ 7-methyl-3-hydroxy-octanoyl-ACP + NADP+  (cytosol)
   Genes: SEEN559_RS43365 or SEEN559_RS26660

9. 7-methyl-3-hydroxy-octanoyl-ACP hydro-lyase (3HAD7M8), EC 4.2.1.59
   7-methyl-3-hydroxy-octanoyl-ACP → 7-methyl-trans-oct-2-enoyl-ACP + H2O  (cytosol)

10. 7-methyl-trans-oct-2-enoyl-ACPNAD+ oxidoreductase (A-specific) (EAR7M8x), EC 1.3.1.9
   7-methyl-trans-oct-2-enoyl-ACP + H+ + NADH → 7-methyl-octanoyl-ACP + NAD+  (cytosol)
   Genes: SEEN559_RS31545

11. 7-methyl-octanoyl-ACPmalonyl-[acyl-carrier-protein] C-acyltransferase (decarboxylating) (3OAS7M8), EC 2.3.1.41
   7-methyl-octanoyl-ACP + H+ + Malonyl-[acyl-carrier protein] → 9-methyl-3-oxo-decanoyl-ACP + acyl carrier protein + CO2  (cytosol)
   Genes: SEEN559_RS43375 and SEEN559_RS43355

12. 9-methyl-3-oxo-decanoyl-ACPNADP+ oxidoreductase (3OAR9M10), EC 1.1.1.100
   9-methyl-3-oxo-decanoyl-ACP + H+ + NADPH ⇌ 9-methyl-3-hydroxy-decanoyl-ACP + NADP+  (cytosol)
   Genes: SEEN559_RS43365 or SEEN559_RS26660

13. 9-methyl-3-hydroxy-decanoyl-ACP hydro-lyase (3HAD9M10), EC 4.2.1.59
   9-methyl-3-hydroxy-decanoyl-ACP → 9-methyl-trans-dec-2-enoyl-ACP + H2O  (cytosol)

14. 9-methyl-trans-dec-2-enoyl-ACPNAD+ oxidoreductase (A-specific) (EAR9M10x), EC 1.3.1.9
   9-methyl-trans-dec-2-enoyl-ACP + H+ + NADH → 9-methyl-decanoyl-ACP + NAD+  (cytosol)
   Genes: SEEN559_RS31545

15. 9-methyl-decanoyl-ACPmalonyl-[acyl-carrier-protein] C-acyltransferase (decarboxylating) (3OAS9M10), EC 2.3.1.41
   9-methyl-decanoyl-ACP + H+ + Malonyl-[acyl-carrier protein] → 11-methyl-3-oxo-dodecanoyl-ACP + acyl carrier protein + CO2  (cytosol)
   Genes: SEEN559_RS43375 and SEEN559_RS43355

16. 11-methyl-3-oxo-dodecanoyl-ACPNADP+ oxidoreductase (3OAR11M12), EC 1.1.1.100
   11-methyl-3-oxo-dodecanoyl-ACP + H+ + NADPH ⇌ 11-methyl-3-hydroxy-dodecanoyl-ACP + NADP+  (cytosol)
   Genes: SEEN559_RS43365 or SEEN559_RS26660

17. 11-methyl-3-hydroxy-dodecanoyl-ACP hydro-lyase (3HAD11M12), EC 4.2.1.59
   11-methyl-3-hydroxy-dodecanoyl-ACP → 11-methyl-trans-dodec-2-enoyl-ACP + H2O  (cytosol)

18. 11-methyl-trans-dodec-2-enoyl-ACPNAD+ oxidoreductase (A-specific) (EAR11M12x), EC 1.3.1.9
   11-methyl-trans-dodec-2-enoyl-ACP + H+ + NADH → 11-methyl-dodecanoyl-ACP + NAD+  (cytosol)
   Genes: SEEN559_RS31545

19. 11-methyl-dodecanoyl-ACPmalonyl-[acyl-carrier-protein] C-acyltransferase (decarboxylating) (3OAS11M12), EC 2.3.1.41
   11-methyl-dodecanoyl-ACP + H+ + Malonyl-[acyl-carrier protein] → 13-methyl-3-oxo-tetra-decanoyl-ACP + acyl carrier protein + CO2  (cytosol)
   Genes: SEEN559_RS43375 and SEEN559_RS43355

20. 13-methyl-3-oxo-tetra-decanoyl-ACPNADP+ oxidoreductase (3OAR13M14), EC 1.1.1.100
   13-methyl-3-oxo-tetra-decanoyl-ACP + H+ + NADPH ⇌ 13-methyl-3-hydroxy-tetra-decanoyl-ACP + NADP+  (cytosol)
   Genes: SEEN559_RS43365 or SEEN559_RS26660

21. 13-methyl-3-hydroxy-tetra-decanoyl-ACP hydro-lyase (3HAD13M14), EC 4.2.1.59
   13-methyl-3-hydroxy-tetra-decanoyl-ACP → 13-methyl-trans-tetra-dec-2-enoyl-ACP + H2O  (cytosol)

22. 13-methyl-trans-tetra-dec-2-enoyl-ACPNAD+ oxidoreductase (A-specific) (EAR13M14x), EC 1.3.1.9
   13-methyl-trans-tetra-dec-2-enoyl-ACP + H+ + NADH → 13-methyl-tetra-decanoyl-ACP + NAD+  (cytosol)
   Genes: SEEN559_RS31545

23. 13-methyl-tetra-decanoyl-ACPmalonyl-[acyl-carrier-protein] C-acyltransferase (decarboxylating) (3OAS13M14), EC 2.3.1.41
   13-methyl-tetra-decanoyl-ACP + H+ + Malonyl-[acyl-carrier protein] → 15-methyl-3-oxo-hexa-decanoyl-ACP + acyl carrier protein + CO2  (cytosol)
   Genes: SEEN559_RS43375 and SEEN559_RS43355

24. 15-methyl-3-oxo-hexa-decanoyl-ACPNADP+ oxidoreductase (3OAR15M16), EC 1.1.1.100
   15-methyl-3-oxo-hexa-decanoyl-ACP + H+ + NADPH ⇌ 15-methyl-3-hydroxy-hexa-decanoyl-ACP + NADP+  (cytosol)
   Genes: SEEN559_RS26660 or SEEN559_RS43365

25. 15-methyl-3-hydroxy-hexa-decanoyl-ACP hydro-lyase (3HAD15M16), EC 4.2.1.59
   15-methyl-3-hydroxy-hexa-decanoyl-ACP → 15-methyl-trans-hexa-dec-2-enoyl-ACP + H2O  (cytosol)

26. 15-methyl-trans-hexa-dec-2-enoyl-ACPNAD+ oxidoreductase (A-specific) (EAR15M16x), EC 1.3.1.9
   15-methyl-trans-hexa-dec-2-enoyl-ACP + H+ + NADH → 15-methyl-hexa-decanoyl-ACP + NAD+  (cytosol)
   Genes: SEEN559_RS31545

27. 4-methyl-3-oxo-hexanoyl-ACPmalonyl-[acyl-carrier-protein] C-acyltransferase (decarboxylating) (3OAS4M3O6), EC 2.3.1.41
   2-methylbutanoyl-ACP,2-methylbutyryl-ACP + H+ + Malonyl-[acyl-carrier protein] → 4-methyl-3-oxo-hexanoyl-ACP + acyl carrier protein + CO2  (cytosol)
   Genes: SEEN559_RS43375 and SEEN559_RS43355

28. 4-methyl-3-oxo-hexanoyl-ACPNADP+ oxidoreductase (3OAR4M6), EC 1.1.1.100
   4-methyl-3-oxo-hexanoyl-ACP + H+ + NADPH ⇌ 4-methyl-3-hydroxy-hexanoyl-ACP + NADP+  (cytosol)
   Genes: SEEN559_RS43365 or SEEN559_RS26660

29. 4-methyl-3-hydroxy-hexanoyl-ACP hydro-lyase (3HAD4M6), EC 4.2.1.59
   4-methyl-3-hydroxy-hexanoyl-ACP → 4-methyl-trans-hex-2-enoyl-ACP + H2O  (cytosol)

30. 4-methyl-trans-hex-2-enoyl-ACPNAD+ oxidoreductase (A-specific) (EAR4M6x), EC 1.3.1.9
   4-methyl-trans-hex-2-enoyl-ACP + H+ + NADH → 4-methyl-hexanoyl-ACP + NAD+  (cytosol)
   Genes: SEEN559_RS31545

31. 4-methyl-hexanoyl-ACPmalonyl-[acyl-carrier-protein] C-acyltransferase (decarboxylating) (3OAS4M6), EC 2.3.1.41
   4-methyl-hexanoyl-ACP + H+ + Malonyl-[acyl-carrier protein] → 6-methyl-3-oxo-octanoyl-ACP + acyl carrier protein + CO2  (cytosol)
   Genes: SEEN559_RS43375 and SEEN559_RS43355

32. 6-methyl-3-oxo-octanoyl-ACPNADP+ oxidoreductase (3OAR6M8), EC 1.1.1.100
   6-methyl-3-oxo-octanoyl-ACP + H+ + NADPH ⇌ 6-methyl-3-hydroxy-octanoyl-ACP + NADP+  (cytosol)
   Genes: SEEN559_RS43365 or SEEN559_RS26660

33. 6-methyl-3-hydroxy-octanoyl-ACP hydro-lyase (3HAD6M8), EC 4.2.1.59
   6-methyl-3-hydroxy-octanoyl-ACP → 6-methyl-trans-oct-2-enoyl-ACP + H2O  (cytosol)

34. 6-methyl-trans-oct-2-enoyl-ACPNAD+ oxidoreductase (A-specific) (EAR6M8x), EC 1.3.1.9
   6-methyl-trans-oct-2-enoyl-ACP + H+ + NADH → 6-methyl-octanoyl-ACP + NAD+  (cytosol)
   Genes: SEEN559_RS31545

35. 6-methyl-octanoyl-ACPmalonyl-[acyl-carrier-protein] C-acyltransferase (decarboxylating) (3OAS6M8), EC 2.3.1.41
   6-methyl-octanoyl-ACP + H+ + Malonyl-[acyl-carrier protein] → 8-methyl-3-oxo-decanoyl-ACP + acyl carrier protein + CO2  (cytosol)
   Genes: SEEN559_RS43355 and SEEN559_RS43375

36. 8-methyl-3-oxo-decanoyl-ACPNADP+ oxidoreductase (3OAR8M10), EC 1.1.1.100
   8-methyl-3-oxo-decanoyl-ACP + H+ + NADPH ⇌ 8-methyl-3-hydroxy-decanoyl-ACP + NADP+  (cytosol)
   Genes: SEEN559_RS26660 or SEEN559_RS43365

37. 8-methyl-3-hydroxy-decanoyl-ACP hydro-lyase (3HAD8M10), EC 4.2.1.59
   8-methyl-3-hydroxy-decanoyl-ACP → 8-methyl-trans-dec-2-enoyl-ACP + H2O  (cytosol)

38. 8-methyl-trans-dec-2-enoyl-ACPNAD+ oxidoreductase (A-specific) (EAR8M10x), EC 1.3.1.9
   8-methyl-trans-dec-2-enoyl-ACP + H+ + NADH → 8-methyl-decanoyl-ACP + NAD+  (cytosol)
   Genes: SEEN559_RS31545

39. 8-methyl-decanoyl-ACPmalonyl-[acyl-carrier-protein] C-acyltransferase (decarboxylating) (3OAS8M10), EC 2.3.1.41
   8-methyl-decanoyl-ACP + H+ + Malonyl-[acyl-carrier protein] → 10-methyl-3-oxo-dodecanoyl-ACP + acyl carrier protein + CO2  (cytosol)
   Genes: SEEN559_RS43355 and SEEN559_RS43375

40. 10-methyl-3-oxo-dodecanoyl-ACPNADP+ oxidoreductase (3OAR10M12), EC 1.1.1.100
   10-methyl-3-oxo-dodecanoyl-ACP + H+ + NADPH ⇌ 10-methyl-3-hydroxy-dodecanoyl-ACP + NADP+  (cytosol)
   Genes: SEEN559_RS26660 or SEEN559_RS43365

41. 10-methyl-3-hydroxy-dodecanoyl-ACP hydro-lyase (3HAD10M12), EC 4.2.1.59
   10-methyl-3-hydroxy-dodecanoyl-ACP → 10-methyl-trans-dodec-2-enoyl-ACP + H2O  (cytosol)

42. 10-methyl-trans-dodec-2-enoyl-ACPNAD+ oxidoreductase (A-specific) (EAR10M12x), EC 1.3.1.9
   10-methyl-trans-dodec-2-enoyl-ACP + H+ + NADH → 10-methyl-dodecanoyl-ACP + NAD+  (cytosol)
   Genes: SEEN559_RS31545

43. 10-methyl-dodecanoyl-ACPmalonyl-[acyl-carrier-protein] C-acyltransferase (decarboxylating) (3OAS10M12), EC 2.3.1.41
   10-methyl-dodecanoyl-ACP + H+ + Malonyl-[acyl-carrier protein] → 12-methyl-3-oxo-tetra-decanoyl-ACP + acyl carrier protein + CO2  (cytosol)
   Genes: SEEN559_RS43355 and SEEN559_RS43375

44. 12-methyl-3-oxo-tetra-decanoyl-ACPNADP+ oxidoreductase (3OAR12M14), EC 1.1.1.100
   12-methyl-3-oxo-tetra-decanoyl-ACP + H+ + NADPH ⇌ 12-methyl-3-hydroxy-tetra-decanoyl-ACP + NADP+  (cytosol)
   Genes: SEEN559_RS26660 or SEEN559_RS43365

45. 12-methyl-3-hydroxy-tetra-decanoyl-ACP hydro-lyase (3HAD12M14), EC 4.2.1.59
   12-methyl-3-hydroxy-tetra-decanoyl-ACP → 12-methyl-trans-tetra-dec-2-enoyl-ACP + H2O  (cytosol)

46. 12-methyl-trans-tetra-dec-2-enoyl-ACPNAD+ oxidoreductase (A-specific) (EAR12M14x), EC 1.3.1.9
   12-methyl-trans-tetra-dec-2-enoyl-ACP + H+ + NADH → 12-methyl-tetra-decanoyl-ACP + NAD+  (cytosol)
   Genes: SEEN559_RS31545

47. 12-methyl-tetra-decanoyl-ACPmalonyl-[acyl-carrier-protein] C-acyltransferase (decarboxylating) (3OAS12M14), EC 2.3.1.41
   12-methyl-tetra-decanoyl-ACP + H+ + Malonyl-[acyl-carrier protein] → 14-methyl-3-oxo-hexa-decanoyl-ACP + acyl carrier protein + CO2  (cytosol)
   Genes: SEEN559_RS43355 and SEEN559_RS43375

48. 14-methyl-3-oxo-hexa-decanoyl-ACPNADP+ oxidoreductase (3OAR14M16), EC 1.1.1.100
   14-methyl-3-oxo-hexa-decanoyl-ACP + H+ + NADPH ⇌ 14-methyl-3-hydroxy-hexa-decanoyl-ACP + NADP+  (cytosol)
   Genes: SEEN559_RS26660 or SEEN559_RS43365

49. 14-methyl-3-hydroxy-hexa-decanoyl-ACP hydro-lyase (3HAD14M16), EC 4.2.1.59
   14-methyl-3-hydroxy-hexa-decanoyl-ACP → 14-methyl-trans-hexa-dec-2-enoyl-ACP + H2O  (cytosol)

50. 14-methyl-trans-hexa-dec-2-enoyl-ACPNAD+ oxidoreductase (A-specific) (EAR14M16x), EC 1.3.1.9
   14-methyl-trans-hexa-dec-2-enoyl-ACP + H+ + NADH → 14-methyl-hexa-decanoyl-ACP + NAD+  (cytosol)
   Genes: SEEN559_RS31545

51. 10-methyl-trans-undec-2-enoyl-ACPNAD+ oxidoreductase (A-specific) (EAR10M11x), EC 1.3.1.9
   10-methyl-trans-undec-2-enoyl-ACP + H+ + NADH → 10-methyl-undecanoyl-ACP + NAD+  (cytosol)
   Genes: SEEN559_RS31545

52. 10-methyl-undecanoyl-ACPmalonyl-[acyl-carrier-protein] C-acyltransferase (decarboxylating) (3OAS10M11), EC 2.3.1.41
   10-methyl-undecanoyl-ACP + H+ + Malonyl-[acyl-carrier protein] → 12-methyl-3-oxo-tridecanoyl-ACP + acyl carrier protein + CO2  (cytosol)
   Genes: SEEN559_RS43355 and SEEN559_RS43375

53. 12-methyl-3-oxo-tridecanoyl-ACPNADP+ oxidoreductase (3OAR12M13), EC 1.1.1.100
   12-methyl-3-oxo-tridecanoyl-ACP + H+ + NADPH ⇌ 12-methyl-3-hydroxy-tridecanoyl-ACP + NADP+  (cytosol)
   Genes: SEEN559_RS26660 or SEEN559_RS43365

54. 12-methyl-trans-tridec-2-enoyl-ACPNAD+ oxidoreductase (A-specific) (EAR12M13x), EC 1.3.1.9
   12-methyl-trans-tridec-2-enoyl-ACP + H+ + NADH → 12-methyl-tridecanoyl-ACP + NAD+  (cytosol)
   Genes: SEEN559_RS31545

55. 12-methyl-tridecanoyl-ACPmalonyl-[acyl-carrier-protein] C-acyltransferase (decarboxylating) (3OAS12M13), EC 2.3.1.41
   12-methyl-tridecanoyl-ACP + H+ + Malonyl-[acyl-carrier protein] → 14-methyl-3-oxo-pentadecanoyl-ACP + acyl carrier protein + CO2  (cytosol)
   Genes: SEEN559_RS43375 and SEEN559_RS43355

56. 14-methyl-3-oxo-pentadecanoyl-ACPNADP+ oxidoreductase (3OAR14M15), EC 1.1.1.100
   14-methyl-3-oxo-pentadecanoyl-ACP + H+ + NADPH ⇌ 14-methyl-3-hydroxy-pentadecanoyl-ACP + NADP+  (cytosol)
   Genes: SEEN559_RS43365 or SEEN559_RS26660

57. 14-methyl-trans-pentadec-2-enoyl-ACPNAD+ oxidoreductase (A-specific) (EAR14M15x), EC 1.3.1.9
   14-methyl-trans-pentadec-2-enoyl-ACP + H+ + NADH → 14-methyl-pentadecanoyl-ACP + NAD+  (cytosol)
   Genes: SEEN559_RS31545

58. 4-methyl-trans-pent-2-enoyl-ACPNAD+ oxidoreductase (A-specific) (EAR4M5x), EC 1.3.1.9
   4-methyl-trans-pent-2-enoyl-ACP + H+ + NADH → 4-methyl-pentanoyl-ACP + NAD+  (cytosol)
   Genes: SEEN559_RS31545

59. 4-methyl-pentanoyl-ACPmalonyl-[acyl-carrier-protein] C-acyltransferase (decarboxylating) (3OAS4M5), EC 2.3.1.41
   4-methyl-pentanoyl-ACP + H+ + Malonyl-[acyl-carrier protein] → 6-methyl-3-oxo-heptanoyl-ACP + acyl carrier protein + CO2  (cytosol)
   Genes: SEEN559_RS43355 and SEEN559_RS43375

60. 6-methyl-3-oxo-heptanoyl-ACPNADP+ oxidoreductase (3OAR6M7), EC 1.1.1.100
   6-methyl-3-oxo-heptanoyl-ACP + H+ + NADPH ⇌ 6-methyl-3-hydroxy-heptanoyl-ACP + NADP+  (cytosol)
   Genes: SEEN559_RS43365 or SEEN559_RS26660

61. 6-methyl-trans-hept-2-enoyl-ACPNAD+ oxidoreductase (A-specific) (EAR6M7x), EC 1.3.1.9
   6-methyl-trans-hept-2-enoyl-ACP + H+ + NADH → 6-methyl-heptanoyl-ACP + NAD+  (cytosol)
   Genes: SEEN559_RS31545

62. 6-methyl-heptanoyl-ACPmalonyl-[acyl-carrier-protein] C-acyltransferase (decarboxylating) (3OAS6M7), EC 2.3.1.41
   6-methyl-heptanoyl-ACP + H+ + Malonyl-[acyl-carrier protein] → 8-methyl-3-oxo-nonanoyl-ACP + acyl carrier protein + CO2  (cytosol)
   Genes: SEEN559_RS43375 and SEEN559_RS43355

63. 8-methyl-3-oxo-nonanoyl-ACPNADP+ oxidoreductase (3OAR8M9), EC 1.1.1.100
   8-methyl-3-oxo-nonanoyl-ACP + H+ + NADPH ⇌ 8-methyl-3-hydroxy-nonanoyl-ACP + NADP+  (cytosol)
   Genes: SEEN559_RS26660 or SEEN559_RS43365

64. 8-methyl-trans-non-2-enoyl-ACPNAD+ oxidoreductase (A-specific) (EAR8M9x), EC 1.3.1.9
   8-methyl-trans-non-2-enoyl-ACP + H+ + NADH → 8-methyl-nonanoyl-ACP + NAD+  (cytosol)
   Genes: SEEN559_RS31545

65. 8-methyl-nonanoyl-ACPmalonyl-[acyl-carrier-protein] C-acyltransferase (decarboxylating) (3OAS8M9), EC 2.3.1.41
   8-methyl-nonanoyl-ACP + H+ + Malonyl-[acyl-carrier protein] → 10-methyl-3-oxo-undecanoyl-ACP + acyl carrier protein + CO2  (cytosol)
   Genes: SEEN559_RS43375 and SEEN559_RS43355

66. 10-methyl-3-oxo-undecanoyl-ACPNADP+ oxidoreductase (3OAR10M11), EC 1.1.1.100
   10-methyl-3-oxo-undecanoyl-ACP + H+ + NADPH ⇌ 10-methyl-3-hydroxy-undecanoyl-ACP + NADP+  (cytosol)
   Genes: SEEN559_RS43365 or SEEN559_RS26660

67. 3-hydroxyacyl-CoA dehydratase (3-hydroxyisobutyryl-CoA) (ECOAH12), EC 4.2.1.17
   2-Methylprop-2-enoyl-CoA + H2O → (S)-3-Hydroxyisobutyryl-CoA  (cytosol)
   Genes: SEEN559_RS39490 or SEEN559_RS39680

68. 2-Methylprop-2-enoyl-CoA (2-Methylbut-2-enoyl-CoA) (ECOAH9), EC 4.2.1.17
   2-methylcrotonoyl-CoA(4-) + H2O ⇌ (2S,3S)-3-hydroxy-2-methylbutanoyl-CoA(4-)  (cytosol)
   Genes: SEEN559_RS39680 or SEEN559_RS39490

69. 3-hydroxyacyl-CoA dehydrogenase (2-Methylacetoacetyl-CoA) (HACD9), EC 1.1.1.35
   (2S,3S)-3-hydroxy-2-methylbutanoyl-CoA(4-) + NAD+ ⇌ 2-methylacetoacetyl-CoA(4-) + H+ + NADH  (cytosol)
   Genes: (unknown gene and (SEEN559_RS39680 or SEEN559_RS39490)) or (SEEN559_RS39490 or SEEN559_RS39680)

70. Fatty-Acid- Coenzyme A Ligase (Tetradecanoate) (FACOAL140i), EC 6.2.1.3
   ATP + CoA + tetradecanoate (n-C14:0) → AMP + Diphosphate + Tetradecanoyl-CoA (n-C14:0CoA)  (cytosol)
   Genes: SEEN559_RS40630 or WP_001532413.1

71. C160 Fatty Acid Activation (FACOAL160i), EC 6.2.1.3
   ATP + CoA + Hexadecanoate (n-C16:0) → AMP + Palmitoyl-CoA (n-C16:0CoA) + Diphosphate  (cytosol)
   Genes: WP_001532413.1 or SEEN559_RS40630

72. Fatty-Acid- Coenzyme A Ligase (Hexadecenoate) (FACOAL161)
   ATP + CoA + Hexadecenoate (n-C16:1) ⇌ AMP + Hexadecenoyl-CoA (n-C16:1CoA) + Diphosphate  (cytosol)
   Genes: WP_001532413.1 or SEEN559_RS40630

73. C180 Fatty Acid Activation (FACOAL180i), EC 6.2.1.3
   ATP + CoA + octadecanoate (n-C18:0) → AMP + Diphosphate + Stearoyl-CoA (n-C18:0CoA)  (cytosol)
   Genes: SEEN559_RS40630 or WP_001532413.1

74. C181 Fatty Acid Activation (FACOAL181i), EC 6.2.1.3
   ATP + CoA + octadecenoate (n-C18:1) → AMP + Octadecenoyl-CoA (n-C18:1CoA) + Diphosphate  (cytosol)
   Genes: WP_001532413.1 or SEEN559_RS40630

75. fatty-acid--CoA ligase (ANTEISO15) (FACOALAI15), EC 6.2.1.3
   ATP + CoA + Fatty acid (Anteiso-C15:0) ⇌ fa4coa,Anteiso-C15:0 CoA Anteisopentadecanoyl-CoA + AMP + Diphosphate  (cytosol)
   Genes: SEEN559_RS40630 or WP_001532413.1

76. fatty-acid--CoA ligase (ANTEISO17) (FACOALAI17), EC 6.2.1.3
   ATP + CoA + Fatty acid (Anteiso-C17:0) ⇌ fa12coa,Anteiso-C17:0 CoA Anteisoheptadecanoyl-CoA + AMP + Diphosphate  (cytosol)
   Genes: WP_001532413.1 or SEEN559_RS40630

77. fatty-acid--CoA ligase (ISO14) (FACOALI14), EC 6.2.1.3
   ATP + CoA + Fatty acid (Iso-C14:0) ⇌ AMP + fa1coa,Iso-C14:0 CoA Isotetradecanoyl-CoA + Diphosphate  (cytosol)
   Genes: WP_001532413.1 or SEEN559_RS40630

78. fatty-acid--CoA ligase (ISO15) (FACOALI15), EC 6.2.1.3
   ATP + CoA + Fatty acid (Iso-C15:0) ⇌ AMP + fa3coa,Iso-C15:0 CoA Isopentadecanoyl-CoA + Diphosphate  (cytosol)
   Genes: WP_001532413.1 or SEEN559_RS40630

79. fatty-acid--CoA ligase (ISO16) (FACOALI16), EC 6.2.1.3
   ATP + CoA + Fatty acid (iso-C16:0) ⇌ AMP + fa6coa,Iso-C16:0 CoA Isohexadecanoyl-CoA + Diphosphate  (cytosol)
   Genes: SEEN559_RS40630 or WP_001532413.1

80. fatty-acid--CoA ligase (ISO17) (FACOALI17), EC 6.2.1.3
   ATP + CoA + Fatty acid (Iso-C17:0) ⇌ AMP + fa11coa, Iso-C17:0 CoA Isoheptadecanoyl-CoA + Diphosphate  (cytosol)
   Genes: WP_001532413.1 or SEEN559_RS40630

81. 3-hydroxyacyl-CoA dehydrogenase (acetoacetyl-CoA) (HACD1), EC 1.1.1.35
   Acetoacetyl-CoA + H+ + NADH ⇌ (S)-3-hydroxybutanoyl-CoA(4-) + NAD+  (cytosol)
   Genes: (unknown gene and (SEEN559_RS39680 or SEEN559_RS39490)) or (SEEN559_RS39490 or SEEN559_RS39680)

82. 3-hydroxyacyl-CoA dehydratase (3-hydroxybutanoyl-CoA) (ECOAH1), EC 4.2.1.17
   (S)-3-hydroxybutanoyl-CoA(4-) ⇌ crotonoyl-CoA(4-) + H2O  (cytosol)
   Genes: SEEN559_RS39490 or SEEN559_RS39680

83. 3-hydroxyacyl-CoA dehydrogenase (3-oxohexanoyl-CoA) (HACD2), EC 1.1.1.35
   3-Oxohexanoyl-CoA + H+ + NADH ⇌ (S)-3-Hydroxyhexanoyl-CoA + NAD+  (cytosol)
   Genes: ((SEEN559_RS39490 or SEEN559_RS39680) and unknown gene) or (SEEN559_RS39680 or SEEN559_RS39490)

84. 3-hydroxyacyl-CoA dehydrogenase (3-oxooctanoyl-CoA) (HACD3), EC 1.1.1.35
   3-Oxooctanoyl-CoA + H+ + NADH ⇌ (S)-3-Hydroxyoctanoyl-CoA + NAD+  (cytosol)
   Genes: (unknown gene and (SEEN559_RS39490 or SEEN559_RS39680)) or (SEEN559_RS39680 or SEEN559_RS39490)

85. 3-hydroxyacyl-CoA dehydratase (3-hydroxyoctanoyl-CoA) (ECOAH3), EC 4.2.1.17
   (S)-3-Hydroxyoctanoyl-CoA ⇌ H2O + trans-Oct-2-enoyl-CoA  (cytosol)
   Genes: SEEN559_RS39680 or SEEN559_RS39490

86. 3-hydroxyacyl-CoA dehydrogenase (3-oxodecanoyl-CoA) (HACD4), EC 1.1.1.35
   3-Oxodecanoyl-CoA + H+ + NADH ⇌ (S)-3-Hydroxydecanoyl-CoA + NAD+  (cytosol)
   Genes: (unknown gene and (SEEN559_RS39490 or SEEN559_RS39680)) or (SEEN559_RS39680 or SEEN559_RS39490)

87. 3-hydroxyacyl-CoA dehydratase (3-hydroxydecanoyl-CoA) (ECOAH4), EC 4.2.1.17
   (S)-3-Hydroxydecanoyl-CoA ⇌ trans-Dec-2-enoyl-CoA + H2O  (cytosol)
   Genes: SEEN559_RS39680 or SEEN559_RS39490

88. 3-hydroxyacyl-CoA dehydrogenase (3-oxododecanoyl-CoA) (HACD5), EC 1.1.1.35
   3-Oxododecanoyl-CoA + H+ + NADH ⇌ (S)-3-Hydroxydodecanoyl-CoA + NAD+  (cytosol)
   Genes: (unknown gene and (SEEN559_RS39490 or SEEN559_RS39680)) or (SEEN559_RS39680 or SEEN559_RS39490)

89. 3-hydroxyacyl-CoA dehydratase (3-hydroxydodecanoyl-CoA) (ECOAH5), EC 4.2.1.17
   (S)-3-Hydroxydodecanoyl-CoA ⇌ trans-Dodec-2-enoyl-CoA + H2O  (cytosol)
   Genes: SEEN559_RS39490 or SEEN559_RS39680

90. 3-hydroxyacyl-CoA dehydrogenase (3-oxotetradecanoyl-CoA) (HACD6), EC 1.1.1.35
   3-Oxotetradecanoyl-CoA + H+ + NADH ⇌ (S)-3-Hydroxytetradecanoyl-CoA + NAD+  (cytosol)
   Genes: (unknown gene and (SEEN559_RS39680 or SEEN559_RS39490)) or (SEEN559_RS39680 or SEEN559_RS39490)

91. 3-hydroxyacyl-CoA dehydratase (3-hydroxytetradecanoyl-CoA) (ECOAH6), EC 4.2.1.17
   (S)-3-Hydroxytetradecanoyl-CoA ⇌ H2O + trans-Tetradec-2-enoyl-CoA  (cytosol)
   Genes: SEEN559_RS39680 or SEEN559_RS39490

92. 3-hydroxyacyl-CoA dehydrogenase (3-oxohexadecanoyl-CoA) (HACD7), EC 1.1.1.35
   3-oxopalmitoyl-CoA(4-) + H+ + NADH ⇌ (S)-3-Hydroxyhexadecanoyl-CoA + NAD+  (cytosol)
   Genes: ((SEEN559_RS39680 or SEEN559_RS39490) and unknown gene) or (SEEN559_RS39680 or SEEN559_RS39490)

93. 3-hydroxyacyl-CoA dehydratase (3-hydroxyhexadecanoyl-CoA) (ECOAH7), EC 4.2.1.17
   (S)-3-Hydroxyhexadecanoyl-CoA ⇌ H2O + trans-Hexadec-2-enoyl-CoA  (cytosol)
   Genes: SEEN559_RS39490 or SEEN559_RS39680

94. 3-hydroxyadipyl-CoA dehydrogenase (NADH) (HADPCOADH3), EC 1.1.1.35
   (3S)-3-Hydroxyadipyl-CoA + NAD+ → H+ + NADH + 3-Oxoadipyl-CoA  (cytosol)
   Genes: (unknown gene and (SEEN559_RS39490 or SEEN559_RS39680)) or (SEEN559_RS39490 or SEEN559_RS39680)

95. beta-ketoacyl-ACP synthase (KAS14), EC 2.3.1.41
   Acetyl-ACP + H+ + Malonyl-[acyl-carrier protein] → acyl carrier protein + Acetoacetyl-ACP + CO2  (cytosol)
   Genes: (SEEN559_RS43355 and SEEN559_RS43375) or SEEN559_RS39730

96. 3-oxoacyl-[acyl-carrier-protein] reductase (n-C4:0) (3OAR40), EC 1.1.1.100
   Acetoacetyl-ACP + H+ + NADPH ⇌ (3R)-3-Hydroxyacyl-[acyl-carrier protein] + NADP+  (cytosol)
   Genes: SEEN559_RS26660 or SEEN559_RS43365

97. 3-hydroxyacyl-[acyl-carrier-protein] dehydratase (n-C4:0) (3HAD40), EC 4.2.1.59
   (3R)-3-Hydroxyacyl-[acyl-carrier protein] → But-2-enoyl-[acyl-carrier protein] + H2O  (cytosol)

98. enoyl-[acyl-carrier-protein] reductase (NADH) (n-C4:0) (EAR40x), EC 1.3.1.9
   But-2-enoyl-[acyl-carrier protein] + H+ + NADH → Butyryl-ACP (n-C4:0ACP) + NAD+  (cytosol)
   Genes: SEEN559_RS31545

99. 3-oxoacyl-[acyl-carrier-protein] synthase (n-C6:0) (3OAS60), EC 2.3.1.41
   Butyryl-ACP (n-C4:0ACP) + H+ + Malonyl-[acyl-carrier protein] → 3-Oxohexanoyl-[acyl-carrier protein] + acyl carrier protein + CO2  (cytosol)
   Genes: (SEEN559_RS43355 and SEEN559_RS43375) or SEEN559_RS39730

100. 3-oxoacyl-[acyl-carrier-protein] reductase (n-C6:0) (3OAR60), EC 1.1.1.100
   3-Oxohexanoyl-[acyl-carrier protein] + H+ + NADPH ⇌ (R)-3-Hydroxyhexanoyl-[acyl-carrier protein] + NADP+  (cytosol)
   Genes: SEEN559_RS26660 or SEEN559_RS43365

101. 3-hydroxyacyl-[acyl-carrier-protein] dehydratase (n-C6:0) (3HAD60), EC 4.2.1.59
   (R)-3-Hydroxyhexanoyl-[acyl-carrier protein] → H2O + trans-Hex-2-enoyl-[acyl-carrier protein]  (cytosol)

102. enoyl-[acyl-carrier-protein] reductase (NADH) (n-C6:0) (EAR60x), EC 1.3.1.9
   H+ + NADH + trans-Hex-2-enoyl-[acyl-carrier protein] → Hexanoyl-ACP (n-C6:0ACP) + NAD+  (cytosol)
   Genes: SEEN559_RS31545

103. 3-oxoacyl-[acyl-carrier-protein] synthase (n-C8:0) (3OAS80), EC 2.3.1.41
   H+ + Hexanoyl-ACP (n-C6:0ACP) + Malonyl-[acyl-carrier protein] → 3-Oxooctanoyl-[acyl-carrier protein] + acyl carrier protein + CO2  (cytosol)
   Genes: (SEEN559_RS43375 and SEEN559_RS43355) or SEEN559_RS39730

104. 3-oxoacyl-[acyl-carrier-protein] reductase (n-C8:0) (3OAR80), EC 1.1.1.100
   3-Oxooctanoyl-[acyl-carrier protein] + H+ + NADPH ⇌ (R)-3-Hydroxyoctanoyl-[acyl-carrier protein] + NADP+  (cytosol)
   Genes: SEEN559_RS26660 or SEEN559_RS43365

105. 3-hydroxyacyl-[acyl-carrier-protein] dehydratase (n-C8:0) (3HAD80), EC 4.2.1.59
   (R)-3-Hydroxyoctanoyl-[acyl-carrier protein] → H2O + trans-Oct-2-enoyl-[acyl-carrier protein]  (cytosol)

106. enoyl-[acyl-carrier-protein] reductase (NADH) (n-C8:0) (EAR80x), EC 1.3.1.9
   H+ + NADH + trans-Oct-2-enoyl-[acyl-carrier protein] → NAD+ + Octanoyl-ACP (n-C8:0ACP)  (cytosol)
   Genes: SEEN559_RS31545

107. 3-oxoacyl-[acyl-carrier-protein] synthase (n-C10:0) (3OAS100), EC 2.3.1.41
   H+ + Malonyl-[acyl-carrier protein] + Octanoyl-ACP (n-C8:0ACP) → 3-Oxodecanoyl-[acyl-carrier protein] + acyl carrier protein + CO2  (cytosol)
   Genes: (SEEN559_RS43355 and SEEN559_RS43375) or SEEN559_RS39730

108. 3-oxoacyl-[acyl-carrier-protein] reductase (n-C10:0) (3OAR100), EC 1.1.1.100
   3-Oxodecanoyl-[acyl-carrier protein] + H+ + NADPH ⇌ (R)-3-Hydroxydecanoyl-[acyl-carrier protein] + NADP+  (cytosol)
   Genes: SEEN559_RS26660 or SEEN559_RS43365

109. 3-hydroxyacyl-[acyl-carrier-protein] dehydratase (n-C10:0) (3HAD100), EC 4.2.1.59
   (R)-3-Hydroxydecanoyl-[acyl-carrier protein] → H2O + trans-Dec-2-enoyl-[acyl-carrier protein]  (cytosol)

110. enoyl-[acyl-carrier-protein] reductase (NADH) (n-C10:0) (EAR100x), EC 1.3.1.9
   H+ + NADH + trans-Dec-2-enoyl-[acyl-carrier protein] → Decanoyl-ACP (n-C10:0ACP) + NAD+  (cytosol)
   Genes: SEEN559_RS31545

111. 3-oxoacyl-[acyl-carrier-protein] synthase (n-C12:0) (3OAS120), EC 2.3.1.41
   Decanoyl-ACP (n-C10:0ACP) + H+ + Malonyl-[acyl-carrier protein] → 3-Oxododecanoyl-[acyl-carrier protein] + acyl carrier protein + CO2  (cytosol)
   Genes: (SEEN559_RS43375 and SEEN559_RS43355) or SEEN559_RS39730

112. 3-oxoacyl-[acyl-carrier-protein] reductase (n-C12:0) (3OAR120), EC 1.1.1.100
   3-Oxododecanoyl-[acyl-carrier protein] + H+ + NADPH ⇌ (R)-3-Hydroxydodecanoyl-[acyl-carrier protein] + NADP+  (cytosol)
   Genes: SEEN559_RS26660 or SEEN559_RS43365

113. 3-hydroxyacyl-[acyl-carrier-protein] dehydratase (n-C12:0) (3HAD120), EC 4.2.1.59
   (R)-3-Hydroxydodecanoyl-[acyl-carrier protein] → H2O + trans-Dodec-2-enoyl-[acyl-carrier protein]  (cytosol)

114. enoyl-[acyl-carrier-protein] reductase (NADH) (n-C12:0) (EAR120x), EC 1.3.1.9
   H+ + NADH + trans-Dodec-2-enoyl-[acyl-carrier protein] → Dodecanoyl-ACP (n-C12:0ACP) + NAD+  (cytosol)
   Genes: SEEN559_RS31545

115. 3-oxoacyl-[acyl-carrier-protein] synthase (n-C14:0) (3OAS140), EC 2.3.1.41
   Dodecanoyl-ACP (n-C12:0ACP) + H+ + Malonyl-[acyl-carrier protein] → 3-Oxotetradecanoyl-[acyl-carrier protein] + acyl carrier protein + CO2  (cytosol)
   Genes: (SEEN559_RS43375 and SEEN559_RS43355) or SEEN559_RS39730

116. 3-oxoacyl-[acyl-carrier-protein] reductase (n-C14:0) (3OAR140), EC 1.1.1.100
   3-Oxotetradecanoyl-[acyl-carrier protein] + H+ + NADPH ⇌ (R)-3-Hydroxytetradecanoyl-[acyl-carrier protein] + NADP+  (cytosol)
   Genes: SEEN559_RS43365 or SEEN559_RS26660

117. 3-hydroxyacyl-[acyl-carrier-protein] dehydratase (n-C14:0) (3HAD140), EC 4.2.1.59
   (R)-3-Hydroxytetradecanoyl-[acyl-carrier protein] → H2O + trans-Tetradec-2-enoyl-[acyl-carrier protein]  (cytosol)

118. enoyl-[acyl-carrier-protein] reductase (NADH) (n-C14:0) (EAR140x), EC 1.3.1.9
   H+ + NADH + trans-Tetradec-2-enoyl-[acyl-carrier protein] → Myristoyl-ACP (n-C14:0ACP) + NAD+  (cytosol)
   Genes: SEEN559_RS31545

119. 3-oxoacyl-[acyl-carrier-protein] synthase (n-C16:0) (3OAS160), EC 2.3.1.41
   H+ + Malonyl-[acyl-carrier protein] + Myristoyl-ACP (n-C14:0ACP) → 3-Oxohexadecanoyl-[acyl-carrier protein] + acyl carrier protein + CO2  (cytosol)
   Genes: (SEEN559_RS43375 and SEEN559_RS43355) or SEEN559_RS39730

120. 3-oxoacyl-[acyl-carrier-protein] reductase (n-C16:0) (3OAR160), EC 1.1.1.100
   3-Oxohexadecanoyl-[acyl-carrier protein] + H+ + NADPH ⇌ R-3-hydroxypalmitoyl-[acyl-carrier protein] + NADP+  (cytosol)
   Genes: SEEN559_RS43365 or SEEN559_RS26660

121. 3-hydroxyacyl-[acyl-carrier-protein] dehydratase (n-C16:0) (3HAD160), EC 4.2.1.59
   R-3-hydroxypalmitoyl-[acyl-carrier protein] → H2O + trans-Hexadec-2-enoyl-[acyl-carrier protein]  (cytosol)

122. enoyl-[acyl-carrier-protein] reductase (NADH) (n-C16:0) (EAR160x), EC 1.3.1.9
   H+ + NADH + trans-Hexadec-2-enoyl-[acyl-carrier protein] → NAD+ + Palmitoyl-ACP (n-C16:0ACP)  (cytosol)
   Genes: SEEN559_RS31545

123. 3-oxoacyl-[acyl-carrier-protein] synthase (n-C18:0) (3OAS180), EC 2.3.1.41
   H+ + Malonyl-[acyl-carrier protein] + Palmitoyl-ACP (n-C16:0ACP) → 3-Oxooctadecanoyl-[acyl-carrier protein] + acyl carrier protein + CO2  (cytosol)
   Genes: SEEN559_RS43355 and SEEN559_RS43375

124. 3-oxoacyl-[acyl-carrier-protein] reductase (n-C18:0) (3OAR180), EC 1.1.1.100
   3-Oxooctadecanoyl-[acyl-carrier protein] + H+ + NADPH ⇌ (R)-3-Hydroxyoctadecanoyl-[acyl-carrier protein] + NADP+  (cytosol)
   Genes: SEEN559_RS26660 or SEEN559_RS43365

125. 3-hydroxyacyl-[acyl-carrier-protein] dehydratase (n-C18:0) (3HAD180), EC 4.2.1.59
   (R)-3-Hydroxyoctadecanoyl-[acyl-carrier protein] → H2O + trans-octadec-2-enoyl-[acyl-carrier protein]  (cytosol)

126. enoyl-[acyl-carrier-protein] reductase (NADH) (n-C18:0) (EAR180x), EC 1.3.1.9
   H+ + NADH + trans-octadec-2-enoyl-[acyl-carrier protein] → NAD+ + Octadecanoyl-ACP (n-C18:0ACP)  (cytosol)
   Genes: SEEN559_RS31545

127. Palmitoyl Coenzyme A Hydrolase (RE0578C)
   docosanoylcoa + H2O ⇌ CoA + Behenic acid + H+  (cytosol)
   Genes: WP_000425484.1 or SEEN559_RS30280

128. Palmitoyl Coenzyme A Hydrolase (RE0579C), EC 3.1.2.2
   H2O + tetracosanoyl-CoA (n-C24:0CoA) ⇌ CoA + H+ + lignocerate  (cytosol)
   Genes: WP_000425484.1 or SEEN559_RS30280

129. RE3237 (RE3237C)
   H2O + nervonyl coenzyme A ⇌ CoA + H+ + nervonate  (cytosol)
   Genes: WP_000425484.1 or SEEN559_RS30280

130. RE3238 (RE3238C)
   11-cis-eicosenoyl-CoA + H2O ⇌ Eicosenoic acid + CoA + H+  (cytosol)
   Genes: WP_000425484.1 or SEEN559_RS30280

131. RE3239 (RE3239C)
   cis-13-docosenoyl-CoA + H2O ⇌ CoA + docosenoic acid (C22:1) + H+  (cytosol)
   Genes: SEEN559_RS30280 or WP_000425484.1